De Novo Triacylglycerol Biosynthesis TG(10:0/10:0/i-13:0) (SMP0101246, PW102286)

Organism: Mus musculus
Category: Metabolite Pathway / Metabolic
Propagated by homology from SMP0031707

Description:
A triglyceride (TG, triacylglycerol, TAG, or triacylglyceride) is an ester derived from glycerol and three fatty acids. Triglycerides are the main constituents of body fat in humans and other animals, as well as vegetable fat. They are also present in the blood to enable the bidirectional transference of adipose fat and blood glucose from the liver, and are a major component of human skin oils (Wikipedia). De novo biosynthesis of triglycerides is also known as the phosphatidic acid pathway, and it is mainly associated with the liver and adipose tissue. All membrane-localized enzymes are coloured dark green in the image. First, dihydroxyacetone phosphate (or glycerone phosphate) from glycolysis is used by the cytosolic enzyme glycerol-3-phosphate dehydrogenase [NAD(+)] to synthesize sn-glycerol 3-phosphate. Second, the mitochondrial outer membrane enzyme glycerol-3-phosphate acyltransferase esterifies an acyl-group to the sn-1 position of sn-glycerol 3-phosphate to form 1-acyl-sn-glycerol 3-phosphate (lysophosphatidic acid or LPA). The next three steps are localized to the endoplasmic reticulum membrane. The enzyme 1-acyl-sn-glycerol-3-phosphate acyltransferase converts LPA into phosphatidic acid (1,2-diacyl-sn-glycerol 3-phosphate) by esterifying an acyl-group to the sn-2 position of the glycerol backbone. Next, magnesium-dependent phosphatidate phosphatase catalyzes the conversion of phosphatidic acid into diacylglycerol. Last, the enzyme diacylglycerol O-acyltransferase synthesizes triacylglycerol from diacylglycerol and a fatty acyl-CoA.

Reactions and transport:
1. NADH + Dihydroxyacetone phosphate + Hydrogen Ion => NAD + Glycerol 3-phosphate; catalyst: Glycerol-3-phosphate dehydrogenase [NAD(+)], cytoplasmic (Gpd1)
2. Decanoyl-CoA + Glycerol 3-phosphate => Coenzyme A + LPA(10:0/0:0); catalyst: Glycerol-3-phosphate acyltransferase 1, mitochondrial (Gpam)
3. Transport: LPA(10:0/0:0) [Mitochondrial Outer Membrane] => LPA(10:0/0:0) [Endoplasmic Reticulum Membrane]
4. LPA(10:0/0:0) + Decanoyl-CoA => Coenzyme A + PA(10:0/10:0); catalyst: 1-acyl-sn-glycerol-3-phosphate acyltransferase beta (Agpat2)
5. Water + PA(10:0/10:0) => DG(10:0/10:0/0:0) + Phosphate; catalyst: Phosphatidate phosphatase LPIN1 (Lpin1)
6. DG(10:0/10:0/0:0) + Isotridecanoyl-CoA => Coenzyme A + TG(10:0/10:0/i-13:0); catalyst: Diacylglycerol O-acyltransferase 1 (Dgat1)

Linked pathways:
Glycolysis via Dihydroxyacetone phosphate

Proteins:
Diacylglycerol O-acyltransferase 1 (Dgat1, Q9Z2A7); Glycerol-3-phosphate acyltransferase 1, mitochondrial (Gpam, Q61586); Phosphatidate phosphatase LPIN1 (Lpin1, Q91ZP3); 1-acyl-sn-glycerol-3-phosphate acyltransferase beta (Agpat2, Q8K3K7); Glycerol-3-phosphate dehydrogenase [NAD(+)], cytoplasmic (Gpd1, P13707)

Metabolites:
Coenzyme A; DG(10:0/10:0/0:0); Decanoyl-CoA; Dihydroxyacetone phosphate; Glycerol 3-phosphate; Hydrogen Ion; Isotridecanoyl-CoA; LPA(10:0/0:0); NAD; NADH; PA(10:0/10:0); Phosphate; TG(10:0/10:0/i-13:0); Water

References:
PMID 8944226, PMID 3027100, PMID 3755721, PMID 3015943, PMID 11792863, PMID 11138012, PMID 16141072